bin_169 (David-Lee86/min-com-choc): preQ0 biosynthesis
Organism: an organism or community that the file does not name
4 reactions and 3 genes.

1. GTP 7,8-8,9-dihydrolase
   GTP + H2O => H+ + formate + 7,8-dihydroneopterin 3'-triphosphate  (cytosol)
   Genes: bin_169_contig76_9150_9914_+

2. 6-carboxytetrahydropterin synthase
   7,8-dihydroneopterin 3'-triphosphate + H2O => 6-carboxy-5,6,7,8-tetrahydropterin + acetaldehyde + triphosphate + 2 H+  (cytosol)
   Genes: bin_169_contig17_769_1128_-

3. 7-carboxy-7-deazaguanine synthase
   H+ + 6-carboxy-5,6,7,8-tetrahydropterin => 7-carboxy-7-deazaguanine + ammonium  (cytosol)

4. 7-carboxy-7-carbaguanine:ammonia ligase (ADP-forming)
   7-carboxy-7-deazaguanine + ammonium + ATP => H+ + preQ0 + ADP + phosphate + H2O  (cytosol)
   Genes: bin_169_contig39_13873_14568_-

Genes: bin_169_contig17_769_1128_-, bin_169_contig76_9150_9914_+, bin_169_contig39_13873_14568_-